A KEGG organism pathway
Organism: Acinetobacter sp. LF10 (Prokaryotes > Bacteria > other Gammaproteobacteria > Acinetobacter)
The steps and any description are KEGG's general ones. This genome's genes are matched to them by orthology.
Only part of this genome's gene assignments is listed here.

Interactions and regulation (reference wiring, genes placed by orthology):
* Key: -> activation, -| inhibition, => induced expression, =| repressed expression, --- binding, -+- dissociation, ..> indirect effect, -/- lost interaction, ... state change.
* beta-Lactam antibiotics -| mrdA; adeK

Genes:
* nagZ (ACN19N_02335): beta-N-acetylhexosaminidase [K01207; EC 3.2.1.52]
* mrdA (ACN19N_04685): penicillin-binding protein 2 [K05515; EC 3.4.16.4]
* adeK (ACN19N_11530): outer membrane protein, multidrug efflux system [K18139]

Name of this pathway: beta-Lactam resistance - Acinetobacter sp. LF10
KEGG pathway aclf01501
Class: Human Diseases > Drug resistance: antimicrobial
